SB2B_base (Unsaif/metabolic_modelling_advancements): Nitrogen metabolism
Organism: an organism or community that the file does not name
11 reactions and 14 genes.
The model file names no subsystems; reactions are grouped by the subsystem or pathway that their identifiers have in BiGG, VMH, KEGG or MetaCyc, so a group may be only a fragment of its pathway.

reaction | equation | compartment | EC | gene rule | PMID
4-(2-Aminoethyl)-1,2-benzenediol:oxygen oxidoreductase(deaminating)(flavin-containing) | Dopamine + H2O + O2 => 3,4-Dihydroxyphenylacetaldehyde + Hydrogen peroxide + Ammonium | periplasm | 1.4.99.4 | - | -
Allantoinase | Allantoin + H2O => Allantoate + H+ | cytosol | 3.5.2.5 | - | -
Nitrous oxide reductase (nadh) | H+ + Nitrous oxide + NADH => H2O + NAD+ + Nitrogen | cytosol | 1.7.99.6 | WP_011759012.1 | -
Nitrate reductase (Ubiquinol-8) | Ubiquinol-8 [cytosol] + Nitrate [periplasm] => Ubiquinone-8 [cytosol] + H2O [periplasm] + Nitrite [periplasm] | several | - | (WP_011759738.1 and WP_011759739.1 and WP_011761090.1) or (WP_011759738.1 and WP_011759739.1 and WP_011761090.1 and WP_011761091.1 and WP_011761092.1) or (WP_011759738.1 and WP_011759739.1 and WP_011761091.1 and WP_011761092.1 and WP_041410281.1) | -
Nitrite Reductase (Ubiquinole-8, periplasm) | 3 Ubiquinol-8 [cytosol] + 2 H+ [periplasm] + Nitrite [periplasm] => 3 Ubiquinone-8 [cytosol] + 2 H2O [periplasm] + Ammonium [periplasm] | several | - | WP_011758766.1 and WP_011761010.1 and WP_011761011.1 and WP_011761012.1 | -
Nitrite Reductase (Menaquinole-8, periplasm) | 3 Menaquinol 8 [cytosol] + 2 H+ [periplasm] + Nitrite [periplasm] => 3 Menaquinone 8 [cytosol] + 2 H2O [periplasm] + Ammonium [periplasm] | several | - | WP_011758766.1 and WP_011761010.1 and WP_011761011.1 and WP_011761012.1 | -
Nitrate reductase (Menaquinol-8) (periplasm) | Menaquinol 8 [cytosol] + Nitrate [periplasm] => Menaquinone 8 [cytosol] + H2O [periplasm] + Nitrite [periplasm] | several | 1.7.99.4 | (WP_011759738.1 and WP_011759739.1 and WP_011761090.1) or (WP_011759738.1 and WP_011759739.1 and WP_041410281.1) | -
Nitric oxide dioxygenase | NADH + 2 Nitric oxide + 2 O2 => H+ + NAD+ + 2 Nitrate | cytosol | 1.14.12.17 | WP_011760742.1 | -
Nitric oxide dioxygenase | NADPH + 2 Nitric oxide + 2 O2 => H+ + NADP+ + 2 Nitrate | cytosol | 1.14.12.17 | WP_011760742.1 | -
Nitric Oxide reductase (cytochrome b) periplasmic | Menaquinol 8 [cytosol] + 2 Nitric oxide [periplasm] => Menaquinone 8 [cytosol] + H2O [periplasm] + Nitrous oxide [periplasm] | several | - | WP_011758846.1 | -
Ureidoglycolate hydrolase | 2 H+ + H2O + (-)-Ureidoglycolate => CO2 + Glyoxylate + 2 Ammonium | cytosol | 3.5.3.19 | WP_011761384.1 | -